One subsystem of 2702.441 (emmamglass/bacterialvaginosis_interactions), a genome-scale metabolic model of Gardnerella vaginalis: 3 reactions and 2 genes.
The model file names no subsystems; reactions are grouped by the subsystem or pathway that their identifiers have in BiGG, VMH, KEGG or MetaCyc, so a group may be only a fragment of its pathway.
Gene identifiers with a prefix, such as gvh:HMPREF9231_0975, appear to be sequence matches in KEGG and can belong to other species.

reaction | equation | compartment | EC | gene rule | PMID
Acetyl-Coa:Phosphate Acetyltransferase | Acetyl-CoA + Phosphate <-> Acetylphosphate + CoA | cytosol | 2.3.1.8 | gvh:HMPREF9231_0975 | -
Acetate Kinase (Ec:2.7.2.1) | Acetate + ATP <-> ADP + Acetylphosphate | cytosol | 2.7.2.1, 2.7.2.15 | gvh:HMPREF9231_0976 | -
Cysteamine:oxygen oxidoreductase | Cysteamine + O2 <-> H+ + Hypotaurine | cytosol | 1.13.11.19 | - | -

Subsystem: Taurine and hypotaurine metabolism